One subsystem of EMBL GEMs Eubacterium eligens ATCC 27750, a genome-scale metabolic model of Eubacterium eligens ATCC 27750: 20 reactions and 29 genes.
The model file names no subsystems; reactions are grouped by the subsystem or pathway that their identifiers have in BiGG, VMH, KEGG or MetaCyc, so a group may be only a fragment of its pathway.

reaction | equation | compartment | EC | gene rule | PMID
Alcohol dehydrogenase (ethanol, NADP) | Ethanol + NADP+ <-> Acetaldehyde + H+ + NADPH | cytosol | 1.1.1.1, 1.1.1.184, 1.1.1.2 | EUBELI_RS07220 [WP_012739717_1] | -
Enolase | D-Glycerate 2-phosphate <-> H2O + Phosphoenolpyruvate | cytosol | 4.2.1.11 | eno [WP_012739625_1] | -
Pyruvate kinase | ADP + H+ + Phosphoenolpyruvate -> ATP + Pyruvate | cytosol | 2.7.1.40 | pyk [WP_041688110_1] | -
L-lactate dehydrogenase | L-Lactate + NAD+ <-> H+ + NADH + Pyruvate | cytosol | 1.1.1.27 | EUBELI_RS10505 [WP_012740307_1] | -
Glucose 6 phosphate isomerase | Beta D glucose 6 phosphate <-> D-Fructose 6-phosphate | cytosol | 5.3.1.9 | EUBELI_RS00250 [WP_012738324_1] | -
Phosphofructokinase | ATP + D-Fructose 6-phosphate -> ADP + D-Fructose 1,6-bisphosphate + H+ | cytosol | 2.7.1.11 | EUBELI_RS02330 [WP_012738733_1] or pfkA [WP_012739904_1] | -
Fructose-bisphosphate aldolase | D-Fructose 1,6-bisphosphate <-> Dihydroxyacetone phosphate + Glyceraldehyde 3-phosphate | cytosol | 4.1.2.13 | fba [WP_012740054_1] | -
Triose-phosphate isomerase | Dihydroxyacetone phosphate <-> Glyceraldehyde 3-phosphate | cytosol | 5.3.1.1 | tpiA [WP_012739422_1] | -
Glyceraldehyde-3-phosphate dehydrogenase | Glyceraldehyde 3-phosphate + NAD+ + Phosphate <-> 3-Phospho-D-glyceroyl phosphate + H+ + NADH | cytosol | 1.2.1.59 | gap [WP_012739424_1] | -
Phosphoglycerate kinase | 3-Phospho-D-glycerate + ATP <-> 3-Phospho-D-glyceroyl phosphate + ADP | cytosol | 2.7.2.3 | tpiA [WP_012739422_1] or EUBELI_RS05760 [WP_041688118_1] | -
Fructose-bisphosphatase | D-Fructose 1,6-bisphosphate + H2O -> D-Fructose 6-phosphate + Phosphate | cytosol | 3.1.3.11 | EUBELI_RS12555 [WP_012740745_1] | -
Glucose-6-phosphate isomerase | D-Glucose 6-phosphate <-> D-Fructose 6-phosphate | cytosol | 5.3.1.9 | EUBELI_RS00250 [WP_012738324_1] | -
Phosphoglycerate mutase | D-Glycerate 2-phosphate <-> 3-Phospho-D-glycerate | cytosol | 5.4.2.12 | EUBELI_RS01390 [WP_012738562_1] or EUBELI_RS01700 [WP_012738623_1] or gpmI [WP_012739421_1] or EUBELI_RS12965 [WP_012740836_1] | -
Glucose-6-phosphate phosphatase | D-Glucose 6-phosphate + H2O -> D-Glucose + Phosphate | cytosol | 3.1.3.9 | EUBELI_RS05915 [WP_012739456_1] or EUBELI_RS11975 [WP_012740629_1] | -
Hexokinase (D-glucose:ATP) | ATP + D-Glucose -> ADP + D-Glucose 6-phosphate + H+ | cytosol | 2.7.1.2 | EUBELI_RS02985 [WP_012738869_1] or EUBELI_RS09610 [WP_012740212_1] | -
1,4-alpha-glucan branching enzyme (glycogen -> bglycogen) | Glycogen -> Branching glycogen | cytosol | 2.4.1.18 | EUBELI_RS03680 [WP_012739012_1] or WP_012740258.1 | -
Glycogen phosphorylase | Branching glycogen + Phosphate -> D-Glucose 1-phosphate | cytosol | 2.4.1.1 | EUBELI_RS00220 [WP_012738318_1] or WP_012739936.1 | -
Glucose-1-phosphate adenylyltransferase | ATP + D-Glucose 1-phosphate + H+ -> ADPglucose + Diphosphate | cytosol | 2.7.7.27 | EUBELI_RS00535 [WP_012738382_1] or glgD [WP_012740138_1] or EUBELI_RS09220 [WP_012740139_1] | -
Glycogen synthase (ADPGlc) | ADPglucose -> ADP + Glycogen + H+ | cytosol | 2.4.1.21 | EUBELI_RS00635 [WP_012738401_1] or glgA [WP_012739310_1] | -
Glycogen phosphorylase | Glycogen + Phosphate -> D-Glucose 1-phosphate | cytosol | - | EUBELI_RS00220 [WP_012738318_1] or WP_012739936.1 or WP_012740258.1 | -

Subsystem: Glycolysis / Gluconeogenesis